Glycine, serine, alanine, and threonine metabolism in Bifidobacterium longum longum JDM301
Subsystem of AGORA2 Bifidobacterium longum longum JDM301, a genome-scale metabolic model of Bifidobacterium longum longum JDM301, version 2.01. It holds 15 reactions and 14 genes.

reaction | equation | compartment | EC | gene rule | PMID
L-2-amino-3-oxobutanoate decarboxylation (spontaneous) | L-2-amino-3-oxobutanoic acid + proton → ammonioacetone + Carbon dioxide | cytosol | 1.1.1.381 | - | -
aspartate kinase, irreversible | L-aspartate + ATP → 4-Phospho-L-aspartate + ADP | cytosol | - | 759350.3.148.peg or 759350.3.149.peg | -
aspartate-semialdehyde dehydrogenase | L-Aspartate 4-semialdehyde + Nicotinamide adenine dinucleotide phosphate + hydrogenphosphate ⇌ 4-Phospho-L-aspartate + proton + Nicotinamide adenine dinucleotide phosphate - reduced | cytosol | 1.2.1.11 | 759350.3.150_2.peg | -
glycine cleavage complex | S-Aminomethyldihydrolipoylprotein + 5,6,7,8-Tetrahydrofolate → Dihydrolipolprotein + 5,10-Methylenetetrahydrofolate + Ammonium | cytosol | 2.1.2.10 | 759350.9.peg.457 | -
glycine-cleavage complex | Dihydrolipolprotein + Nicotinamide adenine dinucleotide → proton + Lipoylprotein + Nicotinamide adenine dinucleotide - reduced | cytosol | 1.8.1.4 | 759350.9.peg.651 or (759350.9.peg.457) or (759350.9.peg.457) | -
Glycine Hydroxymethyltransferase, Reversible | L-serine + 5,6,7,8-Tetrahydrofolate ⇌ Glycine + Water + 5,10-Methylenetetrahydrofolate | cytosol | 2.1.2.1 | 759350.3.670.peg | -
homoserine dehydrogenase (NADH) | L-homoserine + Nicotinamide adenine dinucleotide ⇌ L-Aspartate 4-semialdehyde + proton + Nicotinamide adenine dinucleotide - reduced | cytosol | 1.1.1.3 | 759350.3.1814.peg | -
homoserine dehydrogenase (NADPH) | L-homoserine + Nicotinamide adenine dinucleotide phosphate ⇌ L-Aspartate 4-semialdehyde + proton + Nicotinamide adenine dinucleotide phosphate - reduced | cytosol | 1.1.1.3 | 759350.3.1814.peg | -
homoserine kinase | ATP + L-homoserine → ADP + proton + O-phosphonato-L-homoserine(2-) | cytosol | 2.7.1.39 | 759350.3.1813_6.peg | -
Threonine Synthase | Water + O-phosphonato-L-homoserine(2-) → hydrogenphosphate + L-threonine | cytosol | 4.2.3.1 | 759350.3.669.peg | -
Threonine aldolase | L-threonine → Acetaldehyde + Glycine | cytosol | - | 759350.3.590.peg | -
L-Threonine Deaminase | L-threonine → 2-Oxobutanoate + Ammonium | cytosol | 4.3.1.19 | 759350.3.1966_2.peg | -
3-Phospho-D-glycerateNAD+ 2-oxidoreductase | 3-Phospho-D-glycerate + Nicotinamide adenine dinucleotide ⇌ 3-phosphonatooxypyruvate(3-) + proton + Nicotinamide adenine dinucleotide - reduced | cytosol | 1.1.1.95 | 759350.3.1289.peg | -
Phosphoserine Transaminase | 3-phosphonatooxypyruvate(3-) + L-glutamate → 2-Oxoglutarate + O-Phospho-L-serine | cytosol | 2.6.1.52 | 759350.3.1647_2.peg | -
Phosphoserine Phosphatase (L-Serine) | Water + O-Phospho-L-serine → hydrogenphosphate + L-serine | cytosol | 3.1.3.3 | 759350.3.1486_4.peg | -

Genes: 759350.3.150_2.peg, 759350.3.148.peg, 759350.3.149.peg, 759350.9.peg.457, 759350.9.peg.651, 759350.3.670.peg, 759350.3.1814.peg, 759350.3.1813_6.peg, 759350.3.1289.peg, 759350.3.1647_2.peg, 759350.3.1486_4.peg, 759350.3.590.peg, 759350.3.1966_2.peg, 759350.3.669.peg